De Novo Triacylglycerol Biosynthesis TG(18:3(6Z,9Z,12Z)/20:3(5Z,8Z,11Z)/24:1(15Z)) (SMP0091002, PW092022)

Organism: Rattus norvegicus
Category: Metabolic

Summary
A triglyceride (TG, triacylglycerol, TAG, or triacylglyceride) is an ester derived from glycerol and three fatty acids. Triglycerides are the main constituents of body fat in humans and other animals, as well as vegetable fat. They are also present in the blood to enable the bidirectional transference of adipose fat and blood glucose from the liver, and are a major component of human skin oils (Wikipedia). De novo biosynthesis of triglycerides is also known as the phosphatidic acid pathway, and it is mainly associated with the liver and adipose tissue. All membrane-localized enzymes are coloured dark green in the image. First, dihydroxyacetone phosphate (or glycerone phosphate) from glycolysis is used by the cytosolic enzyme glycerol-3-phosphate dehydrogenase [NAD(+)] to synthesize sn-glycerol 3-phosphate. Second, the mitochondrial outer membrane enzyme glycerol-3-phosphate acyltransferase esterifies an acyl-group to the sn-1 position of sn-glycerol 3-phosphate to form 1-acyl-sn-glycerol 3-phosphate (lysophosphatidic acid or LPA). The next three steps are localized to the endoplasmic reticulum membrane. The enzyme 1-acyl-sn-glycerol-3-phosphate acyltransferase converts LPA into phosphatidic acid (1,2-diacyl-sn-glycerol 3-phosphate) by esterifying an acyl-group to the sn-2 position of the glycerol backbone. Next, magnesium-dependent phosphatidate phosphatase catalyzes the conversion of phosphatidic acid into diacylglycerol. Last, the enzyme diacylglycerol O-acyltransferase synthesizes triacylglycerol from diacylglycerol and a fatty acyl-CoA.

Proteins
Glycerol-3-phosphate dehydrogenase [NAD(+)] (Gpd1l, D3ZAP9); Glycerol-3-phosphate acyltransferase 2, mitochondrial (Gpat2, D3ZI76); 1-acylglycerol-3-phosphate O-acyltransferase 1; Lipin 2; Diacylglycerol O-acyltransferase 1 (Dgat1, Q9ERM3)

Metabolites
Coenzyme A; DG(18:3(6Z,9Z,12Z)/20:3(5Z,8Z,11Z)/0:0); Dihydroxyacetone phosphate; Glycerol 3-phosphate; Hydrogen Ion; LPA(18:3(6Z,9Z,12Z)/0:0); Meadoyl-CoA; NAD; NADH; Nervonoyl-CoA; PA(18:3(6Z,9Z,12Z)/20:3(5Z,8Z,11Z)); Phosphate; TG(18:3(6Z,9Z,12Z)/20:3(5Z,8Z,11Z)/24:1(15Z)); Water; gamma-Linolenoyl-CoA

Steps
1. NADH + Dihydroxyacetone phosphate + Hydrogen Ion => NAD + Glycerol 3-phosphate; catalysed by Glycerol-3-phosphate dehydrogenase [NAD(+)], cytoplasmic (Gpd1l)
2. gamma-Linolenoyl-CoA + Glycerol 3-phosphate => Coenzyme A + LPA(18:3(6Z,9Z,12Z)/0:0); catalysed by Glycerol-3-phosphate acyltransferase 2, mitochondrial (Gpat2)
3. Transport: LPA(18:3(6Z,9Z,12Z)/0:0) [Mitochondrial Outer Membrane] => LPA(18:3(6Z,9Z,12Z)/0:0) [Endoplasmic Reticulum Membrane]
4. LPA(18:3(6Z,9Z,12Z)/0:0) + Meadoyl-CoA => Coenzyme A + PA(18:3(6Z,9Z,12Z)/20:3(5Z,8Z,11Z)); catalysed by 1-acylglycerol-3-phosphate O-acyltransferase 1
5. Water + PA(18:3(6Z,9Z,12Z)/20:3(5Z,8Z,11Z)) => DG(18:3(6Z,9Z,12Z)/20:3(5Z,8Z,11Z)/0:0) + Phosphate; catalysed by Lipin 2
6. Nervonoyl-CoA + DG(18:3(6Z,9Z,12Z)/20:3(5Z,8Z,11Z)/0:0) => Coenzyme A + TG(18:3(6Z,9Z,12Z)/20:3(5Z,8Z,11Z)/24:1(15Z)); catalysed by Diacylglycerol O-acyltransferase (Dgat1)

Linked pathways
Glycolysis via Dihydroxyacetone phosphate